Pathway: Biosynthesis of secondary metabolites - Sphingobacterium sp. 21 (part 2 of 2)
KEGG pathway shg01110
Organism: Sphingobacterium sp. 21 (Prokaryotes > Bacteria > Bacteroidota > Sphingobacterium)
Projected from a reference pathway through KEGG orthologs, so not all of it need apply to this organism.

## Further reactions
- Pyruvate <=> Acetyl-CoA. Pyruvate + CoA + NAD+ <=> Acetyl-CoA + CO2 + NADH + H+ (R00209, EC 1.2.1.104). Catalysed by pyruvate dehydrogenase E1 component subunit alpha: Sph21_1149; pyruvate dehydrogenase E1 component subunit beta: Sph21_1309; dihydrolipoyl dehydrogenase: Sph21_1690, Sph21_3439; pyruvate dehydrogenase E2 component (dihydrolipoyllysine-residue acetyltransferase): Sph21_1150.
- 4-Coumarate <=> 4-Hydroxystyrene. 4-Coumarate <=> 4-Hydroxystyrene + CO2 (R02952, EC 4.1.1.102). Catalysed by flavin prenyltransferase: Sph21_5119.
- Sinapyl alcohol <=> Syringyl lignin (R03919, EC 1.11.1.21). Catalysed by catalase-peroxidase: Sph21_2594.
- L-Tyrosine <=> 3-(4-Hydroxyphenyl)pyruvate. L-Tyrosine + 2-Oxoglutarate <=> 3-(4-Hydroxyphenyl)pyruvate + L-Glutamate (R00734, EC 2.6.1.1, 2.6.1.9). Catalysed by aspartate aminotransferase: Sph21_3216, Sph21_3987; histidinol-phosphate aminotransferase: Sph21_5144.
- Coniferyl alcohol <=> Guaiacyl lignin (R02596, EC 1.11.1.21). Catalysed by catalase-peroxidase: Sph21_2594.
- 4-Coumaryl alcohol <=> p-Hydroxyphenyl lignin (R04007, EC 1.11.1.21). Catalysed by catalase-peroxidase: Sph21_2594.
- Dimethylallyl diphosphate <=> tRNA containing 6-isopentenyladenosine. Dimethylallyl diphosphate + tRNA adenine <=> Diphosphate + tRNA containing 6-isopentenyladenosine (R01122, EC 2.5.1.75). Catalysed by tRNA dimethylallyltransferase: Sph21_1617, Sph21_2423.
- Dimethylallyl diphosphate <=> 1-Hydroxy-2-methyl-2-butenyl 4-diphosphate. Dimethylallyl diphosphate + 2 Oxidized ferredoxin + H2O <=> 1-Hydroxy-2-methyl-2-butenyl 4-diphosphate + 2 Reduced ferredoxin + 2 H+ (R08210, EC 1.17.7.4). Catalysed by 4-hydroxy-3-methylbut-2-en-1-yl diphosphate reductase: Sph21_1072.
- Chorismate <=> 3-[(1-Carboxyvinyl)oxy]benzoate. Chorismate <=> 3-[(1-Carboxyvinyl)oxy]benzoate + H2O (R10666, EC 4.2.1.151). Catalysed by chorismate dehydratase: Sph21_3377.
- 3-[(1-Carboxyvinyl)oxy]benzoate <=> 6-Amino-6-deoxyfutalosine. S-Adenosyl-L-methionine + 3-[(1-Carboxyvinyl)oxy]benzoate + H2O <=> 6-Amino-6-deoxyfutalosine + L-Methionine + HCO3- (R10667, EC 2.5.1.120). Catalysed by aminodeoxyfutalosine synthase: Sph21_3379.
- Dehypoxanthine futalosine <=> Cyclic dehypoxanthine futalosine. Dehypoxanthine futalosine + S-Adenosyl-L-methionine <=> Cyclic dehypoxanthine futalosine + 5'-Deoxyadenosine + L-Methionine (R08588, EC 1.21.98.1). Catalysed by cyclic dehypoxanthinyl futalosine synthase: Sph21_3052.
- Cyclic dehypoxanthine futalosine <=> 1,4-Dihydroxy-6-naphthoate. Cyclic dehypoxanthine futalosine <=> 1,4-Dihydroxy-6-naphthoate + Glycerone (R08589, EC 4.1.99.29). Catalysed by 5,8-dihydroxy-2-naphthoate synthase: Sph21_1321.
- Menaquinone <=> Menaquinol. Menaquinone + H+ + NADH <=> Menaquinol + NAD+ (R02964, EC 1.6.5.2). Catalysed by NAD(P)H dehydrogenase (quinone): Sph21_0974, Sph21_4322; NAD(P)H dehydrogenase (quinone): Sph21_4192.
- 6-Amino-6-deoxyfutalosine <=> Futalosine. 6-Amino-6-deoxyfutalosine + H2O <=> Futalosine + Ammonia (R10695, EC 3.5.4.40). Catalysed by aminodeoxyfutalosine deaminase: Sph21_1139.
- Futalosine <=> Dehypoxanthine futalosine. Futalosine + H2O <=> Dehypoxanthine futalosine + Hypoxanthine (R08587, EC 3.2.2.26). Catalysed by futalosine hydrolase: Sph21_1320.
- Phylloquinol <=> Phylloquinone. Phylloquinone + NADH + H+ <=> Phylloquinol + NAD+ (R03816, EC 1.6.5.2). Catalysed by NAD(P)H dehydrogenase (quinone): Sph21_0974, Sph21_4322; NAD(P)H dehydrogenase (quinone): Sph21_4192.
- L-Valine <=> 3-Methyl-2-oxobutanoic acid. L-Valine + H2O + NAD+ <=> 3-Methyl-2-oxobutanoic acid + Ammonia + NADH + H+ (R01434, EC 1.4.1.9). Catalysed by leucine dehydrogenase: Sph21_4008.
- L-Isoleucine <=> (S)-3-Methyl-2-oxopentanoic acid. L-Isoleucine + NAD+ + H2O <=> (S)-3-Methyl-2-oxopentanoic acid + Ammonia + NADH + H+ (R02196, EC 1.4.1.9). Catalysed by leucine dehydrogenase: Sph21_4008.
- L-Histidine <=> Histamine. L-Histidine <=> Histamine + CO2 (R01167, EC 4.1.1.22). Catalysed by histidine decarboxylase: Sph21_0649.
- 2-Oxoglutarate <=> Succinyl-CoA. 2-Oxoglutarate + CoA + NAD+ <=> Succinyl-CoA + CO2 + NADH + H+ (R08549, EC 1.2.1.105). Catalysed by 2-oxoglutarate dehydrogenase E1 component: Sph21_1684; dihydrolipoyl dehydrogenase: Sph21_1690, Sph21_3439; 2-oxoglutarate dehydrogenase E2 component (dihydrolipoamide succinyltransferase): Sph21_1685, Sph21_2539.
- L-Glutamate <=> 2-Oxoglutarate. 2 L-Glutamate + NADP+ <=> L-Glutamine + 2-Oxoglutarate + NADPH + H+ (R00114, EC 1.4.1.13). Catalysed by glutamate synthase (NADPH) large chain: Sph21_3183; glutamate synthase (NADPH) small chain: Sph21_3184.
- L-Glutamate <=> L-Glutamyl 5-phosphate. ATP + L-Glutamate <=> ADP + L-Glutamyl 5-phosphate (R00239, EC 2.7.2.11). Catalysed by glutamate 5-kinase: Sph21_3653.
- N-Acetyl-L-glutamate <=> N-Acetyl-L-glutamate 5-phosphate. ATP + N-Acetyl-L-glutamate <=> ADP + N-Acetyl-L-glutamate 5-phosphate (R02649, EC 2.7.2.8). Catalysed by acetylglutamate kinase: Sph21_1039.
- Uroporphyrinogen I <=> Coproporphyrinogen I. Uroporphyrinogen I <=> Coproporphyrinogen I + 4 CO2 (R04972, EC 4.1.1.37). Catalysed by uroporphyrinogen decarboxylase: Sph21_5191.
- Protoporphyrin <=> Magnesium protoporphyrin. ATP + Protoporphyrin + Magnesium cation + H2O <=> ADP + Orthophosphate + Magnesium protoporphyrin + 2 H+ (R03877, EC 6.6.1.1). Catalysed by magnesium chelatase subunit I: Sph21_1185.
- Heme <=> Heme O. Heme + H2O + trans,trans-Farnesyl diphosphate <=> Heme O + Diphosphate (R07411, EC 2.5.1.141). Catalysed by heme o synthase: Sph21_1557.
- Heme O <=> Heme A. Heme O + H2O + 2 Acceptor <=> Heme A + 2 Reduced acceptor (R07412, EC 1.17.99.9). Catalysed by heme a synthase: Sph21_1556.
- 3-Phospho-D-glycerate <=> 3-Phospho-D-glyceroyl phosphate. ATP + 3-Phospho-D-glycerate <=> ADP + 3-Phospho-D-glyceroyl phosphate (R01512, EC 2.7.2.3). Catalysed by phosphoglycerate kinase: Sph21_0066.
- 3-Phospho-D-glycerate <=> 3-Phosphonooxypyruvate. 3-Phospho-D-glycerate + NAD+ <=> 3-Phosphonooxypyruvate + NADH + H+ (R01513, EC 1.1.1.95). Catalysed by D-3-phosphoglycerate dehydrogenase / 2-oxoglutarate reductase: Sph21_0005, Sph21_0434, Sph21_0741, Sph21_3091.
- L-Serine <=> Pyruvate. L-Serine <=> Pyruvate + Ammonia (R00220, EC 4.3.1.17, 4.3.1.19). Catalysed by L-serine dehydratase: Sph21_0704; threonine dehydratase: Sph21_2278.
- O-Phospho-L-serine <=> 3-Phosphonooxypyruvate. O-Phospho-L-serine + 2-Oxoglutarate <=> 3-Phosphonooxypyruvate + L-Glutamate (R04173, EC 2.6.1.52). Catalysed by phosphoserine aminotransferase: Sph21_3090.
- L-Serine <=> L-Cysteine. L-Serine + Hydrogen sulfide <=> L-Cysteine + H2O (R00891, EC 4.2.1.22). Catalysed by cystathionine beta-synthase: Sph21_2928.
- L-Serine <=> L-Cystathionine. L-Serine + L-Homocysteine <=> L-Cystathionine + H2O (R01290, EC 4.2.1.22). Catalysed by cystathionine beta-synthase: Sph21_2928.
- L-Cystathionine <=> L-Cysteine. L-Cystathionine + H2O <=> L-Cysteine + Ammonia + 2-Oxobutanoate (R01001, EC 4.4.1.1). Catalysed by cystathionine gamma-lyase: Sph21_4650.
- L-Cystathionine <=> L-Homocysteine. L-Cystathionine + H2O <=> L-Homocysteine + Ammonia + Pyruvate (R01286, EC 4.4.1.13). Catalysed by cysteine-S-conjugate beta-lyase: Sph21_1916.
- L-Homocysteine <=> L-Methionine. 5-Methyltetrahydrofolate + L-Homocysteine <=> Tetrahydrofolate + L-Methionine (R00946, EC 2.1.1.13). Catalysed by 5-methyltetrahydrofolate--homocysteine methyltransferase: Sph21_0379.
- 2-(2'-Methylthio)ethylmalic acid <=> 3-(2'-Methylthio)ethylmalic acid (R08620, EC 4.2.1.170). Catalysed by 3-isopropylmalate/(R)-2-methylmalate dehydratase large subunit: Sph21_2282.
- 2-Oxo-5-methylthiopentanoic acid <=> Homomethionine. 2-Oxo-5-methylthiopentanoic acid + L-Amino acid <=> Homomethionine + 2-Oxo acid (R08622, EC 2.6.1.-). Catalysed by branched-chain amino acid aminotransferase: Sph21_0743, Sph21_3549.
- L-Homocysteine <=> L-Methionine. 5-Methyltetrahydropteroyltri-L-glutamate + L-Homocysteine <=> Tetrahydropteroyltri-L-glutamate + L-Methionine (R04405, EC 2.1.1.14). Catalysed by 5-methyltetrahydropteroyltriglutamate--homocysteine methyltransferase: Sph21_5265.
- D-Glycerate <=> 2-Phospho-D-glycerate. D-Glycerate + ATP <=> 2-Phospho-D-glycerate + ADP (R08572, EC 2.7.1.165). Catalysed by glycerate 2-kinase: Sph21_4632.
- 2-Phospho-D-glycerate <=> Phosphoenolpyruvate. 2-Phospho-D-glycerate <=> Phosphoenolpyruvate + H2O (R00658, EC 4.2.1.11). Catalysed by enolase 1/2/3: Sph21_0335.
- 2-Phospho-D-glycerate <=> 3-Phospho-D-glycerate (R01518, EC 5.4.2.12). Catalysed by 2,3-bisphosphoglycerate-independent phosphoglycerate mutase: Sph21_2987.
- Ammonia <=> L-Glutamine. L-Glutamine + H2O <=> L-Glutamate + Ammonia (R00256, EC 6.3.5.5). Catalysed by carbamoyl-phosphate synthase large subunit: Sph21_1122; carbamoyl-phosphate synthase small subunit: Sph21_0334.
- L-Proline <=> (S)-1-Pyrroline-5-carboxylate. L-Proline + NAD+ <=> (S)-1-Pyrroline-5-carboxylate + NADH + H+ (R01248, EC 1.5.1.2). Catalysed by pyrroline-5-carboxylate reductase: Sph21_1040.
- L-Proline <=> (S)-1-Pyrroline-5-carboxylate. L-Proline + NADP+ <=> (S)-1-Pyrroline-5-carboxylate + NADPH + H+ (R01251, EC 1.5.1.2). Catalysed by pyrroline-5-carboxylate reductase: Sph21_1040.
- L-Proline <=> (S)-1-Pyrroline-5-carboxylate. L-Proline + Quinone <=> (S)-1-Pyrroline-5-carboxylate + Hydroquinone (R01253, EC 1.5.5.2). Catalysed by proline dehydrogenase: Sph21_2274.
- ATP + Glycerol <=> ADP + sn-Glycerol 3-phosphate (R00847, EC 2.7.1.30). Catalysed by glycerol kinase: Sph21_2623, Sph21_2908.
- ATP + Glycerone <=> ADP + Glycerone phosphate (R01011, EC 2.7.1.29). Catalysed by glycerone kinase: Sph21_4544.
- CDP-diacylglycerol <=> Phosphatidylserine. CDP-diacylglycerol + L-Serine <=> CMP + Phosphatidylserine (R01800, EC 2.7.8.8). Catalysed by CDP-diacylglycerol---serine O-phosphatidyltransferase: Sph21_4020.
- Phosphatidylserine <=> Phosphatidylethanolamine. Phosphatidylserine <=> Phosphatidylethanolamine + CO2 (R02055, EC 4.1.1.65). Catalysed by phosphatidylserine decarboxylase: Sph21_1368.
- Phosphatidate <=> CDP-diacylglycerol. CTP + Phosphatidate <=> Diphosphate + CDP-diacylglycerol (R01799, EC 2.7.7.41). Catalysed by phosphatidate cytidylyltransferase: Sph21_1305.
- Phosphatidate <=> 1-Acyl-sn-glycerol 3-phosphate. Phosphatidate + CoA <=> 1-Acyl-sn-glycerol 3-phosphate + Acyl-CoA (R02241, EC 2.3.1.51). Catalysed by 1-acyl-sn-glycerol-3-phosphate acyltransferase: Sph21_1576, Sph21_3517.
- Phosphatidylcholine <=> 1,2-Diacyl-sn-glycerol. Phosphatidylcholine + H2O <=> 1,2-Diacyl-sn-glycerol + Choline phosphate (R01312, EC 3.1.4.3). Catalysed by phospholipase C: Sph21_0662, Sph21_1769.
- 1,2-Diacyl-sn-glycerol <=> Phosphatidate. ATP + 1,2-Diacyl-sn-glycerol <=> ADP + Phosphatidate (R02240, EC 2.7.1.107). Catalysed by diacylglycerol kinase (ATP): Sph21_0039.
- Phosphatidylcholine <=> (9Z,12Z,15Z)-Octadecatrienoic acid. Phosphatidylcholine + H2O <=> 1-Acyl-sn-glycero-3-phosphocholine + (9Z,12Z,15Z)-Octadecatrienoic acid (R07859, EC 3.1.1.4). Catalysed by phospholipase A1/A2: Sph21_4465.
- Phosphatidylcholine <=> (9Z,12Z,15Z)-Octadecatrienoic acid. Phosphatidylcholine + H2O <=> 2-Acyl-sn-glycero-3-phosphocholine + (9Z,12Z,15Z)-Octadecatrienoic acid (R07860, EC 3.1.1.32). Catalysed by phospholipase A1/A2: Sph21_4465.
- Phosphatidylethanolamine <=> 1,2-Diacyl-sn-glycerol. Phosphatidylethanolamine + H2O <=> 1,2-Diacyl-sn-glycerol + Ethanolamine phosphate (R02052, EC 3.1.4.3). Catalysed by phospholipase C: Sph21_0662, Sph21_1769.
- ADP <=> ATP. ATP + NDP <=> ADP + Nucleoside triphosphate (R00331, EC 2.7.4.6). Catalysed by nucleoside-diphosphate kinase: Sph21_1241.
- L-Glutamate 5-semialdehyde <=> L-Glutamyl 5-phosphate. L-Glutamate 5-semialdehyde + Orthophosphate + NADP+ <=> L-Glutamyl 5-phosphate + NADPH + H+ (R03313, EC 1.2.1.41). Catalysed by glutamate-5-semialdehyde dehydrogenase: Sph21_3652.
- N-Acetyl-L-glutamate 5-semialdehyde <=> N-Acetyl-L-glutamate 5-phosphate. N-Acetyl-L-glutamate 5-semialdehyde + Orthophosphate + NADP+ <=> N-Acetyl-L-glutamate 5-phosphate + NADPH + H+ (R03443, EC 1.2.1.38). Catalysed by N-acetyl-gamma-glutamyl-phosphate reductase: Sph21_1035.
- sn-Glycerol 3-phosphate <=> Glycerone phosphate. sn-Glycerol 3-phosphate + NAD+ <=> Glycerone phosphate + NADH + H+ (R00842, EC 1.1.1.94). Catalysed by glycerol-3-phosphate dehydrogenase (NAD(P)+): Sph21_2602, Sph21_3880.
- sn-Glycerol 3-phosphate <=> Glycerone phosphate. sn-Glycerol 3-phosphate + NADP+ <=> Glycerone phosphate + NADPH + H+ (R00844, EC 1.1.1.94). Catalysed by glycerol-3-phosphate dehydrogenase (NAD(P)+): Sph21_2602, Sph21_3880.
- sn-Glycerol 3-phosphate <=> Glycerone phosphate. sn-Glycerol 3-phosphate + FAD <=> Glycerone phosphate + FADH2 (R00848, EC 1.1.5.3). Catalysed by glycerol-3-phosphate dehydrogenase: Sph21_2909.
- sn-Glycerol 3-phosphate <=> 1-Acyl-sn-glycerol 3-phosphate. Acyl phosphate + sn-Glycerol 3-phosphate <=> 1-Acyl-sn-glycerol 3-phosphate + Orthophosphate (R12241, EC 2.3.1.275). Catalysed by acyl phosphate:glycerol-3-phosphate acyltransferase: Sph21_2990.
- D-Ribulose 5-phosphate <=> D-Xylulose 5-phosphate (R01529, EC 5.1.3.1). Catalysed by ribulose-phosphate 3-epimerase: Sph21_3089.
- 2-Polyprenyl-6-methoxy-1,4-benzoquinone <=> 2-Polyprenyl-3-methyl-6-methoxy-1,4-benzoquinone. 2-Polyprenyl-6-methoxy-1,4-benzoquinone + S-Adenosyl-L-methionine <=> 2-Polyprenyl-3-methyl-6-methoxy-1,4-benzoquinone + S-Adenosyl-L-homocysteine (R08774). Catalysed by demethylmenaquinone methyltransferase / 2-methoxy-6-polyprenyl-1,4-benzoquinol methylase: Sph21_5210.
- D-Fructose 6-phosphate <=> D-Fructose 1,6-bisphosphate. ATP + D-Fructose 6-phosphate <=> ADP + D-Fructose 1,6-bisphosphate (R00756, EC 2.7.1.11). Catalysed by 6-phosphofructokinase 1: Sph21_1062, Sph21_3894.
- D-Fructose 1,6-bisphosphate <=> Glycerone phosphate + D-Glyceraldehyde 3-phosphate (R01068, EC 4.1.2.13). Catalysed by fructose-bisphosphate aldolase, class II: Sph21_3994.
- D-Glyceraldehyde 3-phosphate <=> Glycerone phosphate (R01015, EC 5.3.1.1). Catalysed by triosephosphate isomerase (TIM): Sph21_3045.
- D-Glyceraldehyde 3-phosphate <=> 3-Phospho-D-glyceroyl phosphate. D-Glyceraldehyde 3-phosphate + Orthophosphate + NAD+ <=> 3-Phospho-D-glyceroyl phosphate + NADH + H+ (R01061, EC 1.2.1.12). Catalysed by glyceraldehyde 3-phosphate dehydrogenase (phosphorylating): Sph21_0067, Sph21_3255, Sph21_3892, Sph21_5090.
- D-Glyceraldehyde 3-phosphate + D-Fructose 6-phosphate <=> D-Erythrose 4-phosphate + D-Xylulose 5-phosphate. D-Fructose 6-phosphate + D-Glyceraldehyde 3-phosphate <=> D-Erythrose 4-phosphate + D-Xylulose 5-phosphate (R01067, EC 2.2.1.1). Catalysed by transketolase: Sph21_2191, Sph21_2617, Sph21_2618, Sph21_3915, Sph21_3916.
- D-Glyceraldehyde 3-phosphate + Sedoheptulose 7-phosphate <=> D-Xylulose 5-phosphate + D-Ribose 5-phosphate. Sedoheptulose 7-phosphate + D-Glyceraldehyde 3-phosphate <=> D-Ribose 5-phosphate + D-Xylulose 5-phosphate (R01641, EC 2.2.1.1). Catalysed by transketolase: Sph21_2191, Sph21_2617, Sph21_2618, Sph21_3915, Sph21_3916.
- D-Ribose 5-phosphate <=> 5-Phospho-alpha-D-ribose 1-diphosphate. ATP + D-Ribose 5-phosphate <=> AMP + 5-Phospho-alpha-D-ribose 1-diphosphate (R01049, EC 2.7.6.1). Catalysed by ribose-phosphate pyrophosphokinase: Sph21_5156.
- D-Ribose 5-phosphate <=> D-Ribulose 5-phosphate (R01056, EC 5.3.1.6). Catalysed by ribose 5-phosphate isomerase B: Sph21_0015, Sph21_4275.
- D-Glyceraldehyde 3-phosphate + Sedoheptulose 7-phosphate <=> D-Erythrose 4-phosphate + D-Fructose 6-phosphate. Sedoheptulose 7-phosphate + D-Glyceraldehyde 3-phosphate <=> D-Erythrose 4-phosphate + D-Fructose 6-phosphate (R08575, EC 2.2.1.2). Catalysed by transaldolase: Sph21_2192, Sph21_3182.
- D-Fructose 6-phosphate <=> D-Fructose 1,6-bisphosphate. D-Fructose 1,6-bisphosphate + H2O <=> D-Fructose 6-phosphate + Orthophosphate (R00762, EC 3.1.3.11). Catalysed by fructose-1,6-bisphosphatase I: Sph21_3143.
- 2-Oxoadipate <=> Glutaryl-CoA. 2-Oxoadipate + CoA + NAD+ <=> Glutaryl-CoA + CO2 + NADH + H+ (R01933, EC 1.2.1.-). Catalysed by dihydrolipoyl dehydrogenase: Sph21_1690, Sph21_3439; 2-oxoglutarate dehydrogenase E2 component (dihydrolipoamide succinyltransferase): Sph21_1685, Sph21_2539.
- Glutaryl-CoA <=> Crotonoyl-CoA. Glutaryl-CoA + Electron-transferring flavoprotein <=> Crotonoyl-CoA + Reduced electron-transferring flavoprotein + CO2 (R02488, EC 1.3.8.6). Catalysed by glutaryl-CoA dehydrogenase: Sph21_2999.
- Deacetylcephalosporin C <=> Cephalosporin C. Cephalosporin C + H2O <=> Deacetylcephalosporin C + Acetate (R03062, EC 3.1.1.41). Catalysed by cephalosporin-C deacetylase: Sph21_0487.
- Indole <=> L-Tryptophan. L-Serine + Indole <=> L-Tryptophan + H2O (R00674, EC 4.2.1.20). Catalysed by tryptophan synthase alpha chain: Sph21_3103; tryptophan synthase beta chain: Sph21_3102.
- L-Arginine <=> Urea + L-Ornithine. L-Arginine + H2O <=> L-Ornithine + Urea (R00551, EC 3.5.3.1). Catalysed by arginase: Sph21_2761.
- L-Arginine <=> L-Citrulline. L-Arginine + H2O <=> L-Citrulline + Ammonia (R00552, EC 3.5.3.6). Catalysed by arginine deiminase: Sph21_3006.
- L-Arginine <=> Agmatine. L-Arginine <=> Agmatine + CO2 (R00566, EC 4.1.1.19). Catalysed by arginine decarboxylase: Sph21_3004.
- Agmatine <=> N-Carbamoylputrescine. Agmatine + H2O <=> N-Carbamoylputrescine + Ammonia (R01416, EC 3.5.3.12). Catalysed by agmatine deiminase: Sph21_0332.
- Prephenate <=> 3-(4-Hydroxyphenyl)pyruvate. Prephenate + NAD+ <=> 3-(4-Hydroxyphenyl)pyruvate + CO2 + NADH + H+ (R01728, EC 1.3.1.12). Catalysed by prephenate dehydrogenase: Sph21_1605.
- Isocitrate <=> Oxalosuccinate. Isocitrate + NADP+ <=> Oxalosuccinate + NADPH + H+ (R01899, EC 1.1.1.42). Catalysed by isocitrate dehydrogenase: Sph21_0366, Sph21_3146.
- Oxalosuccinate <=> 2-Oxoglutarate. Oxalosuccinate <=> 2-Oxoglutarate + CO2 (R00268, EC 1.1.1.42). Catalysed by isocitrate dehydrogenase: Sph21_0366, Sph21_3146.
- (S)-Malate <=> Oxaloacetate. (S)-Malate + Quinone <=> Oxaloacetate + Hydroquinone (R00361, EC 1.1.5.4). Catalysed by malate dehydrogenase (quinone): Sph21_2252.
- (S)-Malate <=> Fumarate. (S)-Malate <=> Fumarate + H2O (R01082, EC 4.2.1.2). Catalysed by fumarate hydratase, class II: Sph21_1523.
- D-Glucose 1-phosphate <=> alpha-D-Glucose 6-phosphate (R00959, EC 5.4.2.2). Catalysed by phosphoglucomutase: Sph21_2018.
- alpha-D-Glucose 6-phosphate <=> beta-D-Glucose 6-phosphate (R02739, EC 5.3.1.9). Catalysed by glucose-6-phosphate isomerase: Sph21_0676.
- beta-D-Glucose 6-phosphate <=> D-Glucono-1,5-lactone 6-phosphate. beta-D-Glucose 6-phosphate + NADP+ <=> D-Glucono-1,5-lactone 6-phosphate + NADPH + H+ (R02736, EC 1.1.1.363, 1.1.1.49). Catalysed by glucose-6-phosphate 1-dehydrogenase: Sph21_4277.
- D-Glucono-1,5-lactone 6-phosphate <=> 6-Phospho-D-gluconate. D-Glucono-1,5-lactone 6-phosphate + H2O <=> 6-Phospho-D-gluconate (R02035, EC 3.1.1.31). Catalysed by 6-phosphogluconolactonase: Sph21_4278; 6-phosphogluconolactonase: Sph21_1612.
- 6-Phospho-D-gluconate <=> D-Ribulose 5-phosphate. 6-Phospho-D-gluconate + NADP+ <=> D-Ribulose 5-phosphate + CO2 + NADPH + H+ (R01528, EC 1.1.1.44). Catalysed by 6-phosphogluconate dehydrogenase: Sph21_4276.
- 6-Phospho-D-gluconate <=> D-Ribulose 5-phosphate. 6-Phospho-D-gluconate + NAD+ <=> D-Ribulose 5-phosphate + CO2 + NADH + H+ (R10221, EC 1.1.1.343). Catalysed by 6-phosphogluconate dehydrogenase: Sph21_4276.
- beta-D-Glucose 6-phosphate <=> D-Glucono-1,5-lactone 6-phosphate. beta-D-Glucose 6-phosphate + NAD+ <=> D-Glucono-1,5-lactone 6-phosphate + NADH + H+ (R10907, EC 1.1.1.363). Catalysed by glucose-6-phosphate 1-dehydrogenase: Sph21_4277.
- alpha-D-Glucose 6-phosphate <=> beta-D-Fructose 6-phosphate (R02740, EC 5.3.1.9). Catalysed by glucose-6-phosphate isomerase: Sph21_0676.
- alpha-D-Glucose 6-phosphate <=> D-Fructose 6-phosphate (R13199, EC 5.3.1.9). Catalysed by glucose-6-phosphate isomerase: Sph21_0676.
- D-Glucose 1-phosphate <=> D-Glucose 6-phosphate (R08639, EC 5.4.2.2). Catalysed by phosphoglucomutase: Sph21_2018.
- D-Glucose 6-phosphate <=> D-Glucose. ATP + D-Glucose <=> ADP + D-Glucose 6-phosphate (R00299, EC 2.7.1.2). Catalysed by glucokinase: Sph21_5117; glucokinase: Sph21_1910.
- D-Glucono-1,5-lactone <=> D-Gluconic acid. D-Glucono-1,5-lactone + H2O <=> D-Gluconic acid (R01519, EC 3.1.1.17). Catalysed by gluconolactonase: Sph21_1253, Sph21_4037.
- D-Gluconic acid <=> 6-Phospho-D-gluconate. ATP + D-Gluconic acid <=> ADP + 6-Phospho-D-gluconate (R01737, EC 2.7.1.12). Catalysed by gluconokinase: Sph21_4554.
- D-Glucose <=> D-Glucono-1,5-lactone. D-Glucose + Ubiquinone <=> D-Glucono-1,5-lactone + Ubiquinol (R06620, EC 1.1.5.2). Catalysed by quinoprotein glucose dehydrogenase: Sph21_2765.
- D-Glucose 6-phosphate <=> D-Fructose 6-phosphate (R00771, EC 5.3.1.9). Catalysed by glucose-6-phosphate isomerase: Sph21_0676.
- D-Glucose 6-phosphate <=> 1D-myo-Inositol 3-phosphate (R07324, EC 5.5.1.4). Catalysed by myo-inositol-1-phosphate synthase: Sph21_5106.
- 1D-myo-Inositol 3-phosphate <=> myo-Inositol. 1D-myo-Inositol 3-phosphate + H2O <=> myo-Inositol + Orthophosphate (R01187, EC 3.1.3.25). Catalysed by myo-inositol-1(or 4)-monophosphatase: Sph21_3623.
- Starch <=> Maltose + Dextrin. Starch <=> Dextrin + Maltose (R02112, EC 3.2.1.1). Catalysed by maltose alpha-D-glucosyltransferase / alpha-amylase: Sph21_2181, Sph21_3806.
- Maltodextrin <=> Maltose. Maltodextrin + H2O <=> Maltose (R11262, EC 3.2.1.1). Catalysed by maltose alpha-D-glucosyltransferase / alpha-amylase: Sph21_2181, Sph21_3806.
- alpha,alpha-Trehalose <=> D-Glucose. alpha,alpha-Trehalose + H2O <=> 2 D-Glucose (R00010, EC 3.2.1.28). Catalysed by alpha,alpha-trehalase: Sph21_1252.
- L-Homoserine <=> O-Succinyl-L-homoserine. Succinyl-CoA + L-Homoserine <=> CoA + O-Succinyl-L-homoserine (R01777, EC 2.3.1.46). Catalysed by homoserine O-acetyltransferase/O-succinyltransferase: Sph21_3382.
- Succinate <=> Succinyl-CoA. ATP + Succinate + CoA <=> ADP + Orthophosphate + Succinyl-CoA (R00405, EC 6.2.1.5). Catalysed by succinyl-CoA synthetase alpha subunit: Sph21_2418; succinyl-CoA synthetase beta subunit: Sph21_3338.
- Succinate <=> Fumarate. Quinone + Succinate <=> Hydroquinone + Fumarate (R02164, EC 1.3.5.1). Catalysed by succinate dehydrogenase flavoprotein subunit: Sph21_1404; succinate dehydrogenase iron-sulfur subunit: Sph21_1403; succinate dehydrogenase cytochrome b subunit: Sph21_1405, Sph21_4874.
- Succinate <=> Succinyl-CoA. Succinyl-CoA + Acetate <=> Acetyl-CoA + Succinate (R10343, EC 2.8.3.18). Catalysed by succinyl-CoA:acetate CoA-transferase: Sph21_1710.
- L-Threonine <=> Glycine. L-Threonine <=> Glycine + Acetaldehyde (R00751, EC 4.1.2.48). Catalysed by threonine aldolase: Sph21_1477.
- L-Threonine <=> 2-Oxobutanoate. L-Threonine <=> 2-Oxobutanoate + Ammonia (R00996, EC 4.3.1.19). Catalysed by threonine dehydratase: Sph21_2278.
- Penicillin <=> 6-Aminopenicillanate. Penicillin + H2O <=> Carboxylate + 6-Aminopenicillanate (R02170, EC 3.5.1.11). Catalysed by penicillin G amidase: Sph21_3904.
- Fe-coproporphyrin III <=> Coproporphyrin III. Fe-coproporphyrin III + 2 H+ <=> Coproporphyrin III + Fe2+ (R11329, EC 4.99.1.9). Catalysed by protoporphyrin/coproporphyrin ferrochelatase: Sph21_1071.
- Aminofructose 6-phosphate <=> Iminoerythrose 4-phosphate. Aminofructose 6-phosphate + D-Ribose 5-phosphate <=> Iminoerythrose 4-phosphate + Sedoheptulose 7-phosphate (R06590, EC 2.2.1.1). Catalysed by transketolase: Sph21_2191, Sph21_2617, Sph21_2618, Sph21_3915, Sph21_3916.
- AMP <=> ADP. ATP + AMP <=> 2 ADP (R00127, EC 2.7.4.3). Catalysed by adenylate kinase: Sph21_0074.
- IMP <=> 1-(5'-Phosphoribosyl)-5-formamido-4-imidazolecarboxamide. IMP + H2O <=> 1-(5'-Phosphoribosyl)-5-formamido-4-imidazolecarboxamide (R01127, EC 3.5.4.10). Catalysed by phosphoribosylaminoimidazolecarboxamide formyltransferase / IMP cyclohydrolase: Sph21_2382.
- IMP <=> Xanthosine 5'-phosphate. IMP + NAD+ + H2O <=> Xanthosine 5'-phosphate + NADH + H+ (R01130, EC 1.1.1.205). Catalysed by IMP dehydrogenase: Sph21_3644.
- Xanthosine 5'-phosphate <=> Xanthine. Xanthosine 5'-phosphate + Diphosphate <=> Xanthine + 5-Phospho-alpha-D-ribose 1-diphosphate (R02142, EC 2.4.2.8). Catalysed by hypoxanthine phosphoribosyltransferase: Sph21_1367.
- Xanthosine 5'-phosphate <=> Xanthosine. Xanthosine 5'-phosphate + H2O <=> Xanthosine + Orthophosphate (R02719, EC 3.1.3.5). Catalysed by 5'/3'-nucleotidase: Sph21_3321, Sph21_5177.
- Xanthosine <=> Xanthine. Xanthosine + Orthophosphate <=> Xanthine + alpha-D-Ribose 1-phosphate (R02297, EC 2.4.2.1). Catalysed by purine-nucleoside phosphorylase: Sph21_0349.
- L-Asparagine <=> L-Aspartate. L-Asparagine + H2O <=> L-Aspartate + Ammonia (R00485, EC 3.5.1.1). Catalysed by L-asparaginase: Sph21_1245; L-asparaginase / beta-aspartyl-peptidase: Sph21_0527.
- Sulfate <=> Adenylyl sulfate. ATP + Sulfate <=> Diphosphate + Adenylyl sulfate (R00529, EC 2.7.7.4). Catalysed by sulfate adenylyltransferase subunit 1: Sph21_3195; sulfate adenylyltransferase subunit 2: Sph21_3194.
- L-Asparagine <=> L-Aspartate. ATP + L-Aspartate + L-Glutamine + H2O <=> AMP + Diphosphate + L-Asparagine + L-Glutamate (R00578, EC 6.3.5.4). Catalysed by asparagine synthase (glutamine-hydrolysing): Sph21_3307.
- N-Acetylornithine <=> L-Ornithine. N-Acetylornithine + H2O <=> Acetate + L-Ornithine (R00669, EC 3.5.1.16). Catalysed by acetylornithine deacetylase: Sph21_1041.
- Ethanol <=> Acetaldehyde. Ethanol + NADP+ <=> Acetaldehyde + NADPH + H+ (R00746, EC 1.1.1.2). Catalysed by alcohol dehydrogenase (NADP+): Sph21_4787.
- 5-Phosphoribosylamine <=> 5-Phospho-alpha-D-ribose 1-diphosphate. 5-Phosphoribosylamine + Diphosphate + L-Glutamate <=> L-Glutamine + 5-Phospho-alpha-D-ribose 1-diphosphate + H2O (R01072, EC 2.4.2.14). Catalysed by amidophosphoribosyltransferase: Sph21_2214.
- L-Leucine <=> 4-Methyl-2-oxopentanoate. L-Leucine + H2O + NAD+ <=> 4-Methyl-2-oxopentanoate + Ammonia + NADH + H+ (R01088, EC 1.4.1.9). Catalysed by leucine dehydrogenase: Sph21_4008.
- L-Leucine <=> 4-Methyl-2-oxopentanoate. L-Leucine + 2-Oxoglutarate <=> 4-Methyl-2-oxopentanoate + L-Glutamate (R01090, EC 2.6.1.42). Catalysed by branched-chain amino acid aminotransferase: Sph21_0743, Sph21_3549.
- alpha-D-Glucose <=> beta-D-Glucose (R01602, EC 5.1.3.3). Catalysed by aldose 1-epimerase: Sph21_0595, Sph21_1023, Sph21_1348, Sph21_1982.
- beta-D-Glucose <=> beta-D-Glucose 6-phosphate. ATP + beta-D-Glucose <=> ADP + beta-D-Glucose 6-phosphate (R01600, EC 2.7.1.2). Catalysed by glucokinase: Sph21_5117; glucokinase: Sph21_1910.
- alpha-D-Glucose <=> alpha-D-Glucose 6-phosphate. ATP + alpha-D-Glucose <=> ADP + alpha-D-Glucose 6-phosphate (R01786, EC 2.7.1.2). Catalysed by glucokinase: Sph21_5117; glucokinase: Sph21_1910.
- N-Acetylornithine <=> N-Acetyl-L-glutamate 5-semialdehyde. N-Acetylornithine + 2-Oxoglutarate <=> N-Acetyl-L-glutamate 5-semialdehyde + L-Glutamate (R02283, EC 2.6.1.11). Catalysed by acetylornithine/N-succinyldiaminopimelate aminotransferase: Sph21_1037.
- Prunasin <=> Mandelonitrile. Prunasin + H2O <=> Mandelonitrile + D-Glucose (R02558, EC 3.2.1.21). Catalysed by beta-glucosidase: Sph21_1423, Sph21_3133; beta-glucosidase: Sph21_3949.
- Prunasin <=> Amygdalin. Prunasin + D-Glucose <=> Amygdalin + H2O (R02985, EC 3.2.1.21). Catalysed by beta-glucosidase: Sph21_1423, Sph21_3133; beta-glucosidase: Sph21_3949.
- (S)-3-Hydroxybutanoyl-CoA <=> Crotonoyl-CoA. (S)-3-Hydroxybutanoyl-CoA <=> Crotonoyl-CoA + H2O (R03026, EC 4.2.1.150). Catalysed by short-chain-enoyl-CoA hydratase: Sph21_0758.
- 5-Phosphoribosylamine <=> 5'-Phosphoribosylglycinamide. ATP + 5-Phosphoribosylamine + Glycine <=> ADP + Orthophosphate + 5'-Phosphoribosylglycinamide (R04144, EC 6.3.4.13). Catalysed by phosphoribosylamine---glycine ligase: Sph21_1499.
- 5'-Phosphoribosylglycinamide <=> 5'-Phosphoribosyl-N-formylglycinamide. 10-Formyltetrahydrofolate + 5'-Phosphoribosylglycinamide <=> Tetrahydrofolate + 5'-Phosphoribosyl-N-formylglycinamide (R04325, EC 2.1.2.2). Catalysed by phosphoribosylglycinamide formyltransferase 1: Sph21_2384.
- 5'-Phosphoribosyl-N-formylglycinamide <=> 2-(Formamido)-N1-(5'-phosphoribosyl)acetamidine. ATP + 5'-Phosphoribosyl-N-formylglycinamide + L-Glutamine + H2O <=> ADP + Orthophosphate + 2-(Formamido)-N1-(5'-phosphoribosyl)acetamidine + L-Glutamate (R04463, EC 6.3.5.3). Catalysed by phosphoribosylformylglycinamidine synthase: Sph21_3859.
- 2-(Formamido)-N1-(5'-phosphoribosyl)acetamidine <=> Aminoimidazole ribotide. ATP + 2-(Formamido)-N1-(5'-phosphoribosyl)acetamidine <=> ADP + Orthophosphate + Aminoimidazole ribotide (R04208, EC 6.3.3.1). Catalysed by phosphoribosylformylglycinamidine cyclo-ligase: Sph21_3984.
- Aminoimidazole ribotide <=> 5-Carboxyamino-1-(5-phospho-D-ribosyl)imidazole. ATP + Aminoimidazole ribotide + HCO3- <=> ADP + Orthophosphate + 5-Carboxyamino-1-(5-phospho-D-ribosyl)imidazole (R07404, EC 6.3.4.18). Catalysed by 5-(carboxyamino)imidazole ribonucleotide synthase: Sph21_3178.
- 5-Carboxyamino-1-(5-phospho-D-ribosyl)imidazole <=> 1-(5-Phospho-D-ribosyl)-5-amino-4-imidazolecarboxylate (R07405, EC 5.4.99.18). Catalysed by 5-(carboxyamino)imidazole ribonucleotide mutase: Sph21_3177.
- 1-(5-Phospho-D-ribosyl)-5-amino-4-imidazolecarboxylate <=> 1-(5'-Phosphoribosyl)-5-amino-4-(N-succinocarboxamide)-imidazole. ATP + 1-(5-Phospho-D-ribosyl)-5-amino-4-imidazolecarboxylate + L-Aspartate <=> ADP + Orthophosphate + 1-(5'-Phosphoribosyl)-5-amino-4-(N-succinocarboxamide)-imidazole (R04591, EC 6.3.2.6). Catalysed by phosphoribosylaminoimidazole-succinocarboxamide synthase: Sph21_2531.
- 1-(5'-Phosphoribosyl)-5-amino-4-(N-succinocarboxamide)-imidazole <=> 1-(5'-Phosphoribosyl)-5-amino-4-imidazolecarboxamide. 1-(5'-Phosphoribosyl)-5-amino-4-(N-succinocarboxamide)-imidazole <=> Fumarate + 1-(5'-Phosphoribosyl)-5-amino-4-imidazolecarboxamide (R04559, EC 4.3.2.2). Catalysed by adenylosuccinate lyase: Sph21_3621.
- 1-(5'-Phosphoribosyl)-5-amino-4-imidazolecarboxamide <=> 1-(5'-Phosphoribosyl)-5-formamido-4-imidazolecarboxamide. 10-Formyltetrahydrofolate + 1-(5'-Phosphoribosyl)-5-amino-4-imidazolecarboxamide <=> Tetrahydrofolate + 1-(5'-Phosphoribosyl)-5-formamido-4-imidazolecarboxamide (R04560, EC 2.1.2.3). Catalysed by phosphoribosylaminoimidazolecarboxamide formyltransferase / IMP cyclohydrolase: Sph21_2382.
- 2-Octaprenyl-6-methoxy-1,4-benzoquinone <=> 2-Octaprenyl-3-methyl-6-methoxy-1,4-benzoquinone. 2-Octaprenyl-6-methoxy-1,4-benzoquinone + S-Adenosyl-L-methionine <=> 2-Octaprenyl-3-methyl-6-methoxy-1,4-benzoquinone + S-Adenosyl-L-homocysteine (R04990). Catalysed by demethylmenaquinone methyltransferase / 2-methoxy-6-polyprenyl-1,4-benzoquinol methylase: Sph21_5210.
- D-Fructose <=> D-Fructose 6-phosphate. ATP + D-Fructose <=> ADP + D-Fructose 6-phosphate (R00760, EC 2.7.1.4). Catalysed by fructokinase: Sph21_4785.
- Sucrose <=> D-Fructose. Sucrose + H2O <=> D-Fructose + D-Glucose (R00801, EC 3.2.1.20). Catalysed by alpha-glucosidase: Sph21_3807, Sph21_5140.
- UDP-glucose <=> alpha,alpha'-Trehalose 6-phosphate. UDP-glucose + alpha-D-Glucose 6-phosphate <=> UDP + alpha,alpha'-Trehalose 6-phosphate (R02737, EC 2.4.1.15). Catalysed by trehalose 6-phosphate synthase/phosphatase: Sph21_1323.
- alpha,alpha'-Trehalose 6-phosphate <=> alpha,alpha-Trehalose. alpha,alpha'-Trehalose 6-phosphate + H2O <=> alpha,alpha-Trehalose + Orthophosphate (R02778, EC 3.1.3.12). Catalysed by trehalose 6-phosphate synthase/phosphatase: Sph21_1323.
- Enzyme N6-(dihydrolipoyl)lysine + NAD+ <=> Enzyme N6-(lipoyl)lysine + NADH + H+ (R07618, EC 1.8.1.4). Catalysed by dihydrolipoyl dehydrogenase: Sph21_1690, Sph21_3439.

## Other genes on the map
- Sph21_0010: Phosphate acyltransferase [K03621; EC 2.3.1.274]
- Sph21_0331: N-carbamoylputrescine amidase [K12251; EC 3.5.1.53]

## Modules complete in this genome
- Lysine biosynthesis, DAP aminotransferase pathway, aspartate => lysine (M00527)
- Valine/isoleucine biosynthesis, pyruvate => valine / 2-oxobutanoate => isoleucine (M00019)
- Cysteine biosynthesis, serine => cysteine (M00021)
- Tryptophan biosynthesis, chorismate => tryptophan (M00023)
- Riboflavin biosynthesis, plants and bacteria, GTP => riboflavin/FMN/FAD (M00125)
- C10-C20 isoprenoid biosynthesis, bacteria (M00364)
- Histidine biosynthesis, PRPP => histidine (M00026)
- Pantothenate biosynthesis, valine/L-aspartate => pantothenate (M00119)
- Threonine biosynthesis, aspartate => homoserine => threonine (M00018)
- Heme biosynthesis, plants and bacteria, glutamate => heme (M00121)
- C5 isoprenoid biosynthesis, non-mevalonate pathway (M00096)
- Leucine biosynthesis, 2-oxoisovalerate => 2-oxoisocaproate (M00432)
- dTDP-L-Rha biosynthesis, Glc-1P => dTDP-L-Rha (M00793)

## Related pathways
- Glycolysis / Gluconeogenesis; Citrate cycle (TCA cycle); Pentose phosphate pathway; Ascorbate and aldarate metabolism; Ubiquinone and other terpenoid-quinone biosynthesis; Arginine biosynthesis; Purine metabolism; Alanine, aspartate and glutamate metabolism; Glycine, serine and threonine metabolism; Monobactam biosynthesis; Cysteine and methionine metabolism; Valine, leucine and isoleucine degradation; Valine, leucine and isoleucine biosynthesis; Lysine biosynthesis; Penicillin and cephalosporin biosynthesis; Carbapenem biosynthesis; Histidine metabolism; Tryptophan metabolism; Phenylalanine, tyrosine and tryptophan biosynthesis; Novobiocin biosynthesis; Cyanoamino acid metabolism; Starch and sucrose metabolism; Streptomycin biosynthesis; Polyketide sugar unit biosynthesis; Acarbose and validamycin biosynthesis; Glycerophospholipid metabolism; alpha-Linolenic acid metabolism; Glyoxylate and dicarboxylate metabolism; Butanoate metabolism; Riboflavin metabolism; Pantothenate and CoA biosynthesis; Porphyrin metabolism; Terpenoid backbone biosynthesis; Biosynthesis of various plant secondary metabolites
